Selenocompound metabolism - Helicobacter pylori 83
KEGG pathway hpx00450
Organism: Helicobacter pylori 83 (Prokaryotes > Bacteria > Campylobacterota > Helicobacter)
Derived from the reference map by orthology, which does not show that the pathway is active here.
Class: Metabolism > Metabolism of other amino acids

Reactions:
- L-Seryl-tRNA(Sec) + Selenophosphoric acid => L-Selenocysteinyl-tRNA(Sec). L-Seryl-tRNA(Sec) + Selenophosphoric acid <=> L-Selenocysteinyl-tRNA(Sec) + Orthophosphate (R08219, EC 2.9.1.1). Catalysed by L-seryl-tRNA(Ser) seleniumtransferase: HMPREF0462_1499.
- L-Selenocystathionine => Selenohomocysteine. L-Selenocystathionine + H2O <=> Selenohomocysteine + Ammonia + Pyruvate (R04941, EC 4.4.1.13). Catalysed by cysteine-S-conjugate beta-lyase: metC (HMPREF0462_0161).
- L-Selenomethionine => Selenomethionyl-tRNA(Met). ATP + L-Selenomethionine + tRNA(Met) <=> AMP + Diphosphate + Selenomethionyl-tRNA(Met) (R04773, EC 6.1.1.10). Catalysed by methionyl-tRNA synthetase: metG (HMPREF0462_1052).
- Selenite => Hydrogen selenide. Hydrogen selenide + 3 NADP+ + 3 H2O <=> Selenite + 3 NADPH + 5 H+ (R03596, EC 1.8.1.9). Catalysed by thioredoxin reductase (NADPH): trxB (HMPREF0462_0581), HMPREF0462_1177.
- Methylselenic acid => Methaneselenol. 2 NADPH + 2 H+ + Methylselenic acid <=> 2 NADP+ + 2 H2O + Methaneselenol (R09372, EC 1.8.1.9). Catalysed by thioredoxin reductase (NADPH): trxB, HMPREF0462_1177.

Compounds on the reference map, across all species:
Protein; L-Alanine; Hydrogen selenide; Dimethyl selenide; Selenophosphoric acid; L-Selenomethionine; Selenomethionyl-tRNA(Met); Selenite; Adenylyl selenate; L-Selenocysteine; Se-Methyl-L-selenocysteine; Se-Methylselenomethionine; gamma-Glutamyl-Se-methylselenocysteine; Selenate; Selenohomocysteine; L-Selenocystathionine; Methaneselenol; L-Seryl-tRNA(Sec); L-Selenocysteinyl-tRNA(Sec); O-Phosphoseryl-tRNA(Sec); Selenodiglutathione; Glutathioselenol; Trimethylselenonium; 1-Methylseleno-N-acetyl-D-galactosamine; Methylselenic acid; Methylselenopyruvate; Methylselenocysteine Se-oxide
